Terpenoid backbone biosynthesis - Sinorhizobium sp. RAC02
KEGG pathway six00900
Organism: Sinorhizobium sp. RAC02 (Prokaryotes > Bacteria > Alphaproteobacteria > Sinorhizobium)
Projected from a reference pathway through KEGG orthologs, so not all of it need apply to this organism.
Class: Metabolism > Metabolism of terpenoids and polyketides

C5 isoprenoid biosynthesis, non-mevalonate pathway (module M00096, partly present)
1. D-Glyceraldehyde 3-phosphate + Pyruvate <=> 1-Deoxy-D-xylulose 5-phosphate. Pyruvate + D-Glyceraldehyde 3-phosphate <=> 1-Deoxy-D-xylulose 5-phosphate + CO2 (R05636, EC 2.2.1.7). Catalysed by 1-deoxy-D-xylulose-5-phosphate synthase: dxs (BSY16_2102).
2. 1-Deoxy-D-xylulose 5-phosphate => 2-C-Methyl-D-erythritol 4-phosphate. 2-C-Methyl-D-erythritol 4-phosphate + NADP+ <=> 1-Deoxy-D-xylulose 5-phosphate + NADPH + H+ (R05688, EC 1.1.1.267). Catalysed by 1-deoxy-D-xylulose-5-phosphate reductoisomerase: dxr (BSY16_3541).
3. 2-C-Methyl-D-erythritol 4-phosphate => 4-(Cytidine 5'-diphospho)-2-C-methyl-D-erythritol. 2-C-Methyl-D-erythritol 4-phosphate + CTP <=> 4-(Cytidine 5'-diphospho)-2-C-methyl-D-erythritol + Diphosphate (R05633, EC 2.7.7.60). Catalysed by 2-C-methyl-D-erythritol 4-phosphate cytidylyltransferase / 2-C-methyl-D-erythritol 2,4-cyclodiphosphate synthase: ispD (BSY16_1068).
4. 4-(Cytidine 5'-diphospho)-2-C-methyl-D-erythritol => 2-Phospho-4-(cytidine 5'-diphospho)-2-C-methyl-D-erythritol. 4-(Cytidine 5'-diphospho)-2-C-methyl-D-erythritol + ATP <=> 2-Phospho-4-(cytidine 5'-diphospho)-2-C-methyl-D-erythritol + ADP (R05634, EC 2.7.1.148). Catalysed by 4-diphosphocytidyl-2-C-methyl-D-erythritol kinase: ispE (BSY16_2150).
5. 2-Phospho-4-(cytidine 5'-diphospho)-2-C-methyl-D-erythritol => 2-C-Methyl-D-erythritol 2,4-cyclodiphosphate. 2-Phospho-4-(cytidine 5'-diphospho)-2-C-methyl-D-erythritol <=> 2-C-Methyl-D-erythritol 2,4-cyclodiphosphate + CMP (R05637, EC 4.6.1.12). Catalysed by 2-C-methyl-D-erythritol 4-phosphate cytidylyltransferase / 2-C-methyl-D-erythritol 2,4-cyclodiphosphate synthase: ispD.
6. 2-C-Methyl-D-erythritol 2,4-cyclodiphosphate => 1-Hydroxy-2-methyl-2-butenyl 4-diphosphate. 2-C-Methyl-D-erythritol 2,4-cyclodiphosphate + 2 Reduced ferredoxin <=> 1-Hydroxy-2-methyl-2-butenyl 4-diphosphate + H2O + 2 Oxidized ferredoxin (R08689, EC 1.17.7.1). Catalysed by (E)-4-hydroxy-3-methylbut-2-enyl-diphosphate synthase: ispG (BSY16_3370). Alternatively: 1-Hydroxy-2-methyl-2-butenyl 4-diphosphate + H2O + Oxidized flavodoxin <=> 2-C-Methyl-D-erythritol 2,4-cyclodiphosphate + Reduced flavodoxin (R10859, EC 1.17.7.3). Catalysed by (E)-4-hydroxy-3-methylbut-2-enyl-diphosphate synthase: ispG.
7. 1-Hydroxy-2-methyl-2-butenyl 4-diphosphate => Isopentenyl diphosphate. 1-Hydroxy-2-methyl-2-butenyl 4-diphosphate + 2 Reduced ferredoxin + 2 H+ <=> Isopentenyl diphosphate + 2 Oxidized ferredoxin + H2O (R05884, EC 1.17.7.4). Catalysed by 4-hydroxy-3-methylbut-2-en-1-yl diphosphate reductase: ispH (BSY16_2055).
8. Isopentenyl diphosphate <=> Dimethylallyl diphosphate. Reaction R01123. No gene is listed for this step.

C10-C20 isoprenoid biosynthesis, bacteria (module M00364, partly present)
1. Dimethylallyl diphosphate + Isopentenyl diphosphate => Geranyl diphosphate. Dimethylallyl diphosphate + Isopentenyl diphosphate <=> Diphosphate + Geranyl diphosphate (R01658, EC 2.5.1.1). Catalysed by farnesyl diphosphate synthase: ispA (BSY16_3373).
2. Geranyl diphosphate + Isopentenyl diphosphate => trans,trans-Farnesyl diphosphate. Geranyl diphosphate + Isopentenyl diphosphate <=> Diphosphate + trans,trans-Farnesyl diphosphate (R02003, EC 2.5.1.10). Catalysed by farnesyl diphosphate synthase: ispA.
3. trans,trans-Farnesyl diphosphate + Isopentenyl diphosphate => Geranylgeranyl diphosphate. Reaction R02061. No gene is listed for this step.

Further reactions
* Acetyl-CoA <=> Acetoacetyl-CoA. 2 Acetyl-CoA <=> CoA + Acetoacetyl-CoA (R00238, EC 2.3.1.9). Catalysed by acetyl-CoA C-acetyltransferase: BSY16_5678, phbA (BSY16_3379), BSY16_2088, BSY16_2680.
* trans-Anhydromevalonate 5-phosphate => Isopentenyl phosphate. trans-Anhydromevalonate 5-phosphate <=> Isopentenyl phosphate + CO2 (R12895, EC 4.1.1.126). Catalysed by flavin prenyltransferase: BSY16_4315, BSY16_1108.
* 1-Hydroxy-2-methyl-2-butenyl 4-diphosphate => Dimethylallyl diphosphate. Dimethylallyl diphosphate + 2 Oxidized ferredoxin + H2O <=> 1-Hydroxy-2-methyl-2-butenyl 4-diphosphate + 2 Reduced ferredoxin + 2 H+ (R08210, EC 1.17.7.4). Catalysed by 4-hydroxy-3-methylbut-2-en-1-yl diphosphate reductase: ispH.
* trans,trans-Farnesyl diphosphate => di-trans,poly-cis-Undecaprenyl diphosphate. trans,trans-Farnesyl diphosphate + 8 Isopentenyl diphosphate <=> di-trans,poly-cis-Undecaprenyl diphosphate + 8 Diphosphate (R06447, EC 2.5.1.31). Catalysed by undecaprenyl diphosphate synthase: uppS (BSY16_1195).
* trans,trans-Farnesyl diphosphate => all-trans-Octaprenyl diphosphate. trans,trans-Farnesyl diphosphate + 5 Isopentenyl diphosphate <=> all-trans-Octaprenyl diphosphate + 5 Diphosphate (R09248, EC 2.5.1.90). Catalysed by octaprenyl-diphosphate synthase: BSY16_2148.
